A KEGG organism pathway
Organism: Wolbachia endosymbiont of Drosophila pseudotakahashii (Prokaryotes > Bacteria > Alphaproteobacteria > Wolbachia)
Genes are placed on KEGG's reference pathway by orthology. The organism may not use every step.

[Reactions]
- L-Tyrosine => L-Tyrosyl-tRNA(Tyr). ATP + L-Tyrosine + tRNA(Tyr) <=> AMP + Diphosphate + L-Tyrosyl-tRNA(Tyr) (R02918, EC 6.1.1.1). Catalysed by tyrosyl-tRNA synthetase: tyrS (ONI09_01845).
- L-Alanine => L-Alanyl-tRNA. ATP + L-Alanine + tRNA(Ala) <=> AMP + Diphosphate + L-Alanyl-tRNA (R03038, EC 6.1.1.7). Catalysed by alanyl-tRNA synthetase: alaS (ONI09_01620).
- L-Arginine => L-Arginyl-tRNA(Arg). ATP + L-Arginine + tRNA(Arg) <=> AMP + Diphosphate + L-Arginyl-tRNA(Arg) (R03646, EC 6.1.1.19). Catalysed by arginyl-tRNA synthetase: argS (ONI09_04115).
- L-Asparaginyl-tRNA(Asn) => L-Aspartyl-tRNA(Asn). L-Asparaginyl-tRNA(Asn) + L-Glutamate + Orthophosphate + ADP <=> L-Aspartyl-tRNA(Asn) + L-Glutamine + ATP + H2O (R04212, EC 6.3.5.6). Catalysed by aspartyl-tRNA(Asn)/glutamyl-tRNA(Gln) amidotransferase subunit A: gatA (ONI09_05010); aspartyl-tRNA(Asn)/glutamyl-tRNA(Gln) amidotransferase subunit B: gatB (ONI09_05890); aspartyl-tRNA(Asn)/glutamyl-tRNA(Gln) amidotransferase subunit C: gatC (ONI09_00160).
- L-Cysteine => L-Cysteinyl-tRNA(Cys). ATP + L-Cysteine + tRNA(Cys) <=> AMP + Diphosphate + L-Cysteinyl-tRNA(Cys) (R03650, EC 6.1.1.16). Catalysed by cysteinyl-tRNA synthetase: cysS (ONI09_05910).
- Glutaminyl-tRNA => L-Glutamyl-tRNA(Gln). Glutaminyl-tRNA + L-Glutamate + Orthophosphate + ADP <=> L-Glutamyl-tRNA(Gln) + L-Glutamine + ATP + H2O (R03905, EC 6.3.5.7). Catalysed by aspartyl-tRNA(Asn)/glutamyl-tRNA(Gln) amidotransferase subunit A: gatA; aspartyl-tRNA(Asn)/glutamyl-tRNA(Gln) amidotransferase subunit B: gatB; aspartyl-tRNA(Asn)/glutamyl-tRNA(Gln) amidotransferase subunit C: gatC.
- Glycine => Glycyl-tRNA(Gly). ATP + Glycine + tRNA(Gly) <=> AMP + Diphosphate + Glycyl-tRNA(Gly) (R03654, EC 6.1.1.14). Catalysed by glycyl-tRNA synthetase alpha chain: ONI09_05950; glycyl-tRNA synthetase beta chain: glyS (ONI09_05945).
- L-Histidine => L-Histidyl-tRNA(His). ATP + L-Histidine + tRNA(His) <=> AMP + Diphosphate + L-Histidyl-tRNA(His) (R03655, EC 6.1.1.21). Catalysed by histidyl-tRNA synthetase: hisS (ONI09_02185).
- L-Isoleucine => L-Isoleucyl-tRNA(Ile). ATP + L-Isoleucine + tRNA(Ile) <=> AMP + Diphosphate + L-Isoleucyl-tRNA(Ile) (R03656, EC 6.1.1.5). Catalysed by isoleucyl-tRNA synthetase: ileS (ONI09_04040).
- L-Leucine => L-Leucyl-tRNA. ATP + L-Leucine + tRNA(Leu) <=> AMP + Diphosphate + L-Leucyl-tRNA (R03657, EC 6.1.1.4). Catalysed by leucyl-tRNA synthetase: leuS (ONI09_00235).
- L-Lysine => L-Lysyl-tRNA. ATP + L-Lysine + tRNA(Lys) <=> AMP + Diphosphate + L-Lysyl-tRNA (R03658, EC 6.1.1.6). Catalysed by lysyl-tRNA synthetase, class I: ONI09_01605.
- L-Methionine => L-Methionyl-tRNA. ATP + L-Methionine + tRNA(Met) <=> AMP + Diphosphate + L-Methionyl-tRNA (R03659, EC 6.1.1.10). Catalysed by methionyl-tRNA synthetase: metG (ONI09_04375).
- L-Methionyl-tRNA + 10-Formyltetrahydrofolate <=> Tetrahydrofolate + N-Formylmethionyl-tRNA (R03940, EC 2.1.2.9). Catalysed by methionyl-tRNA formyltransferase: fmt (ONI09_01640).
- L-Phenylalanine => L-Phenylalanyl-tRNA(Phe). ATP + L-Phenylalanine + tRNA(Phe) <=> AMP + Diphosphate + L-Phenylalanyl-tRNA(Phe) (R03660, EC 6.1.1.20). Catalysed by phenylalanyl-tRNA synthetase alpha chain: pheS (ONI09_05830); phenylalanyl-tRNA synthetase beta chain: pheT (ONI09_04030).
- L-Proline => L-Prolyl-tRNA(Pro). ATP + L-Proline + tRNA(Pro) <=> AMP + Diphosphate + L-Prolyl-tRNA(Pro) (R03661, EC 6.1.1.15). Catalysed by prolyl-tRNA synthetase: ONI09_01360.
- L-Serine => L-Seryl-tRNA(Ser). ATP + L-Serine + tRNA(Ser) <=> AMP + Diphosphate + L-Seryl-tRNA(Ser) (R03662, EC 6.1.1.11). Catalysed by seryl-tRNA synthetase: serS (ONI09_00135).
- L-Threonine => L-Threonyl-tRNA(Thr). ATP + L-Threonine + tRNA(Thr) <=> AMP + Diphosphate + L-Threonyl-tRNA(Thr) (R03663, EC 6.1.1.3). Catalysed by threonyl-tRNA synthetase: thrS (ONI09_00780).
- L-Tryptophan => L-Tryptophanyl-tRNA(Trp). ATP + L-Tryptophan + tRNA(Trp) <=> AMP + Diphosphate + L-Tryptophanyl-tRNA(Trp) (R03664, EC 6.1.1.2). Catalysed by tryptophanyl-tRNA synthetase: trpS (ONI09_01330).
- L-Valine => L-Valyl-tRNA(Val). ATP + L-Valine + tRNA(Val) <=> AMP + Diphosphate + L-Valyl-tRNA(Val) (R03665, EC 6.1.1.9). Catalysed by valyl-tRNA synthetase: ONI09_03820.
- L-Aspartate => L-Aspartyl-tRNA(Asp). tRNA(Asp) + L-Aspartate + ATP <=> L-Aspartyl-tRNA(Asp) + Diphosphate + AMP (R05577, EC 6.1.1.12). Catalysed by aspartyl-tRNA synthetase: aspS (ONI09_04080).
- L-Glutamate => L-Glutamyl-tRNA(Glu). tRNA(Glu) + L-Glutamate + ATP <=> L-Glutamyl-tRNA(Glu) + Diphosphate + AMP (R05578, EC 6.1.1.17). Catalysed by glutamyl-tRNA synthetase: gltX (ONI09_03975), gltX (ONI09_02345).
- L-Serine => L-Seryl-tRNA(Sec). ATP + L-Serine + tRNA(Sec) <=> AMP + Diphosphate + L-Seryl-tRNA(Sec) (R08218, EC 6.1.1.11). Catalysed by seryl-tRNA synthetase: serS.

The pathway described above: Aminoacyl-tRNA biosynthesis - Wolbachia endosymbiont of Drosophila pseudotakahashii
KEGG pathway wev00970
Class: Genetic Information Processing > Translation
